Microbial metabolism in diverse environments - Leclercia sp. W6 (part 2 of 2)
KEGG pathway ley01120
Organism: Leclercia sp. W6 (Prokaryotes > Bacteria > Enterobacteria > Leclercia)
Genes are placed on KEGG's reference pathway by orthology. The organism may not use every step.

[Further reactions]
* Succinate semialdehyde <=> Succinate. Succinate semialdehyde + NAD+ + H2O <=> Succinate + NADH + H+ (R00713, EC 1.2.1.16, 1.2.1.24). Catalysed by succinate-semialdehyde dehydrogenase / glutarate-semialdehyde dehydrogenase: DVA43_14880, DVA43_15165, DVA43_20500; succinate-semialdehyde dehydrogenase: DVA43_06605.
* Succinate semialdehyde <=> Succinate. Succinate semialdehyde + NADP+ + H2O <=> Succinate + NADPH + H+ (R00714, EC 1.2.1.16, 1.2.1.79). Catalysed by succinate-semialdehyde dehydrogenase / glutarate-semialdehyde dehydrogenase: DVA43_14880, DVA43_15165, DVA43_20500; succinate-semialdehyde dehydrogenase: DVA43_06605.
* (S)-3-Hydroxybutanoyl-CoA <=> Acetoacetyl-CoA. (S)-3-Hydroxybutanoyl-CoA + NADP+ <=> Acetoacetyl-CoA + NADPH + H+ (R01976, EC 1.1.1.157). Catalysed by 3-hydroxybutyryl-CoA dehydrogenase: DVA43_05270.
* 4-Methylcatechol <=> 3-Methyl-cis,cis-hexadienedioate. 4-Methylcatechol + Oxygen <=> 3-Methyl-cis,cis-hexadienedioate (R05299, EC 1.13.11.1). Catalysed by catechol 1,2-dioxygenase: catA.
* 3-Methyl-cis,cis-hexadienedioate <=> 3-Methylmuconolactone (R09229, EC 5.5.1.1). Catalysed by muconate cycloisomerase: DVA43_04285.
* L-Glutamate <=> L-Glutamine. 2 L-Glutamate + NADP+ <=> L-Glutamine + 2-Oxoglutarate + NADPH + H+ (R00114, EC 1.4.1.13). Catalysed by glutamate synthase (NADPH) large chain: DVA43_20580; glutamate synthase (NADPH) small chain: DVA43_20575.
* 2-Oxoglutarate <=> Succinyl-CoA. 2-Oxoglutarate + CoA + NAD+ <=> Succinyl-CoA + CO2 + NADH + H+ (R08549, EC 1.2.1.105). Catalysed by 2-oxoglutarate dehydrogenase E1 component: sucA (DVA43_11315); dihydrolipoyl dehydrogenase: lpdA; 2-oxoglutarate dehydrogenase E2 component (dihydrolipoamide succinyltransferase): DVA43_11310.
* 4-Aminobutanoate <=> Succinate semialdehyde. 4-Aminobutanoate + 2-Oxoglutarate <=> Succinate semialdehyde + L-Glutamate (R01648, EC 2.6.1.19). Catalysed by 4-aminobutyrate aminotransferase / (S)-3-amino-2-methylpropionate transaminase / 5-aminovalerate transaminase: DVA43_15170.
* L-Glutamate <=> L-Glutamyl-tRNA(Glu). tRNA(Glu) + L-Glutamate + ATP <=> L-Glutamyl-tRNA(Glu) + Diphosphate + AMP (R05578, EC 6.1.1.17). Catalysed by glutamyl-tRNA synthetase: DVA43_01260.
* (S)-4-Amino-5-oxopentanoate <=> 5-Aminolevulinate. 5-Aminolevulinate <=> (S)-4-Amino-5-oxopentanoate (R02272, EC 5.4.3.8). Catalysed by glutamate-1-semialdehyde 2,1-aminomutase: hemL (DVA43_13720).
* 5-Aminolevulinate <=> Porphobilinogen. 2 5-Aminolevulinate <=> Porphobilinogen + 2 H2O (R00036, EC 4.2.1.24). Catalysed by porphobilinogen synthase: DVA43_13030.
* Porphobilinogen <=> Hydroxymethylbilane. 4 Porphobilinogen + H2O <=> Hydroxymethylbilane + 4 Ammonia (R00084, EC 2.5.1.61). Catalysed by hydroxymethylbilane synthase: DVA43_18885.
* Hydroxymethylbilane <=> Uroporphyrinogen III. Hydroxymethylbilane <=> Uroporphyrinogen III + H2O (R03165, EC 4.2.1.75). Catalysed by uroporphyrinogen-III synthase: DVA43_18880.
* Uroporphyrinogen III <=> Precorrin 2. 2 S-Adenosyl-L-methionine + Uroporphyrinogen III <=> 2 S-Adenosyl-L-homocysteine + Precorrin 2 (R03194, EC 2.1.1.107). Catalysed by uroporphyrin-III C-methyltransferase / precorrin-2 dehydrogenase / sirohydrochlorin ferrochelatase: cobA (DVA43_19850), cobA (DVA43_23275); uroporphyrin-III C-methyltransferase: DVA43_18875.
* Precorrin 2 <=> Sirohydrochlorin. Precorrin 2 + NAD+ <=> Sirohydrochlorin + NADH + H+ (R03947, EC 1.3.1.76). Catalysed by uroporphyrin-III C-methyltransferase / precorrin-2 dehydrogenase / sirohydrochlorin ferrochelatase: cobA.
* Isocitrate <=> Glyoxylate. Isocitrate <=> Succinate + Glyoxylate (R00479, EC 4.1.3.1). Catalysed by isocitrate/methylisocitrate lyase: DVA43_16450.
* 3-Phospho-D-glycerate <=> 3-Phosphonooxypyruvate. 3-Phospho-D-glycerate + NAD+ <=> 3-Phosphonooxypyruvate + NADH + H+ (R01513, EC 1.1.1.95). Catalysed by D-3-phosphoglycerate dehydrogenase / 2-oxoglutarate reductase: DVA43_10720, DVA43_22665.
* Glycerone phosphate <=> Methylglyoxal. Glycerone phosphate <=> Methylglyoxal + Orthophosphate (R01016, EC 4.2.3.3). Catalysed by methylglyoxal synthase: mgsA (DVA43_09825).
* D-Ribose 5-phosphate <=> 5-Phospho-alpha-D-ribose 1-diphosphate. ATP + D-Ribose 5-phosphate <=> AMP + 5-Phospho-alpha-D-ribose 1-diphosphate (R01049, EC 2.7.6.1). Catalysed by ribose-phosphate pyrophosphokinase: DVA43_04385.
* L-Serine <=> O-Acetyl-L-serine. L-Serine + Acetyl-CoA <=> O-Acetyl-L-serine + CoA (R00586, EC 2.3.1.30). Catalysed by serine O-acetyltransferase: DVA43_16955.
* Hydrogen sulfide + O-Acetyl-L-serine <=> Acetate + L-Cysteine. O-Acetyl-L-serine + Hydrogen sulfide <=> L-Cysteine + Acetate (R00897, EC 2.5.1.47). Catalysed by cysteine synthase: cysK (DVA43_01195), DVA43_12645.
* L-Serine <=> 5,10-Methylenetetrahydromethanopterin. L-Serine + 5,6,7,8-Tetrahydromethanopterin <=> 5,10-Methylenetetrahydromethanopterin + Glycine + H2O (R09099, EC 2.1.2.1). Catalysed by glycine hydroxymethyltransferase: DVA43_00420.
* 2-Phospho-D-glycerate <=> 3-Phospho-D-glycerate (R01518, EC 5.4.2.11, 5.4.2.12). Catalysed by 2,3-bisphosphoglycerate-dependent phosphoglycerate mutase: DVA43_11190; 2,3-bisphosphoglycerate-independent phosphoglycerate mutase: DVA43_16980; 2,3-bisphosphoglycerate-dependent phosphoglycerate mutase: DVA43_14455.
* alpha-D-Glucose 6-phosphate <=> beta-D-Fructose 6-phosphate (R02740, EC 5.3.1.9). Catalysed by glucose-6-phosphate isomerase: DVA43_16385.
* 4-Hydroxybenzoate <=> Phenol. 4-Hydroxybenzoate <=> Phenol + CO2 (R01238, EC 4.1.1.61). Catalysed by vanillate/4-hydroxybenzoate decarboxylase subunit C: DVA43_23365; flavin prenyltransferase: DVA43_01585, DVA43_23360; vanillate/4-hydroxybenzoate decarboxylase subunit D: DVA43_23370.
* Formate <=> CO2. Formate + NAD+ <=> H+ + CO2 + NADH (R00519, EC 1.17.1.9). Catalysed by formate dehydrogenase major subunit: fdnG (DVA43_18320); formate dehydrogenase iron-sulfur subunit: fdxH (DVA43_18315); formate dehydrogenase subunit gamma: DVA43_18310.
* Formaldehyde <=> Formate. Formaldehyde + NAD+ + H2O <=> Formate + NADH + H+ (R00604, EC 1.2.1.46). Catalysed by glutathione-independent formaldehyde dehydrogenase: DVA43_21790.
* S-(Hydroxymethyl)glutathione <=> S-Formylglutathione. S-(Hydroxymethyl)glutathione + NAD+ <=> S-Formylglutathione + NADH + H+ (R06983, EC 1.1.1.284). Catalysed by S-(hydroxymethyl)glutathione dehydrogenase / alcohol dehydrogenase: DVA43_05625.
* S-Formylglutathione <=> Formate. S-Formylglutathione + H2O <=> Formate + Glutathione (R00527, EC 3.1.2.12). Catalysed by S-formylglutathione hydrolase: fghA (DVA43_02190).
* D-Gluconic acid <=> 6-Phospho-D-gluconate. ATP + D-Gluconic acid <=> ADP + 6-Phospho-D-gluconate (R01737, EC 2.7.1.12). Catalysed by gluconokinase: DVA43_19585.
* D-Gluconic acid <=> 2-Keto-D-gluconic acid. D-Gluconic acid + NADP+ <=> 2-Keto-D-gluconic acid + NADPH + H+ (R01739, EC 1.1.1.215). Catalysed by glyoxylate/hydroxypyruvate/2-ketogluconate reductase: DVA43_16745.
* 2-Dehydro-3-deoxy-D-gluconate <=> (4S)-4,6-Dihydroxy-2,5-dioxohexanoate. 2-Dehydro-3-deoxy-D-gluconate + NAD+ <=> (4S)-4,6-Dihydroxy-2,5-dioxohexanoate + NADH + H+ (R01542, EC 1.1.1.127). Catalysed by 2-dehydro-3-deoxy-D-gluconate 5-dehydrogenase: kduD (DVA43_08265).
* L-Aspartate 4-semialdehyde <=> (2S,4S)-4-Hydroxy-2,3,4,5-tetrahydrodipicolinate. L-Aspartate 4-semialdehyde + Pyruvate <=> (2S,4S)-4-Hydroxy-2,3,4,5-tetrahydrodipicolinate + H2O (R10147, EC 4.3.3.7). Catalysed by 4-hydroxy-tetrahydrodipicolinate synthase: DVA43_01020, DVA43_05460, DVA43_06645.
* L-2,4-Diaminobutanoate <=> 1,3-Diaminopropane. L-2,4-Diaminobutanoate <=> 1,3-Diaminopropane + CO2 (R07650, EC 4.1.1.86). Catalysed by L-2,4-diaminobutyrate decarboxylase: DVA43_02390.
* 2-Oxohept-3-enedioate <=> 2,4-Dihydroxyhept-2-enedioate. 2-Oxohept-3-enedioate + H2O <=> 2,4-Dihydroxyhept-2-enedioate (R04132, EC 4.2.1.-). Catalysed by 2-oxo-hept-3-ene-1,7-dioate hydratase: hpaH (DVA43_14710).
* 3-Hydroxypimeloyl-CoA <=> 3-Oxopimeloyl-CoA. 3-Hydroxypimeloyl-CoA + NAD+ <=> 3-Oxopimeloyl-CoA + NADH + H+ (R05305, EC 1.1.1.35). Catalysed by 3-hydroxyacyl-CoA dehydrogenase / enoyl-CoA hydratase / 3-hydroxybutyryl-CoA epimerase: fadJ; 3-hydroxyacyl-CoA dehydrogenase / enoyl-CoA hydratase / 3-hydroxybutyryl-CoA epimerase / enoyl-CoA isomerase: fadB.
* 3-Oxopimeloyl-CoA <=> Glutaryl-CoA. 3-Oxopimeloyl-CoA + CoA <=> Glutaryl-CoA + Acetyl-CoA (R05586, EC 2.3.1.16). Catalysed by acetyl-CoA acyltransferase: fadI, fadA.
* Xanthine <=> Urate. Xanthine + NAD+ + H2O <=> Urate + NADH + H+ (R02103, EC 1.17.1.4). Catalysed by xanthine dehydrogenase YagR molybdenum-binding subunit: DVA43_13135; xanthine dehydrogenase YagS FAD-binding subunit: DVA43_13130; xanthine dehydrogenase YagT iron-sulfur-binding subunit: DVA43_13125.
* 5-Hydroxyisourate <=> 5-Hydroxy-2-oxo-4-ureido-2,5-dihydro-1H-imidazole-5-carboxylate. 5-Hydroxyisourate + H2O <=> 5-Hydroxy-2-oxo-4-ureido-2,5-dihydro-1H-imidazole-5-carboxylate (R06601, EC 3.5.2.17). Catalysed by 5-hydroxyisourate hydrolase: uraH (DVA43_17600).
* Urea <=> HCO3- + Ammonia. Urea + 2 H2O <=> HCO3- + 2 Ammonia (R13420, EC 3.5.1.5). Catalysed by urease subunit alpha: ureC (DVA43_21930); urease subunit beta: DVA43_21935; urease subunit gamma: DVA43_21940.
* Ammonia <=> L-Glutamine. ATP + L-Glutamate + Ammonia <=> ADP + Orthophosphate + L-Glutamine (R00253, EC 6.3.1.2). Catalysed by glutamine synthetase: DVA43_18215.
* Dimethyl sulfide <=> Dimethyl sulfoxide. Dimethyl sulfide + Menaquinone + H2O <=> Dimethyl sulfoxide + Menaquinol (R09501, EC 1.8.5.3). Catalysed by anaerobic dimethyl sulfoxide reductase subunit A: DVA43_10155; anaerobic dimethyl sulfoxide reductase subunit B: dmsB (DVA43_10150); anaerobic dimethyl sulfoxide reductase subunit C: DVA43_10145.
* Acrylic acid <=> Acrylamide. Acrylic acid + Ammonia <=> Acrylamide + H2O (R05551, EC 3.5.1.4). Catalysed by amidase: DVA43_04220, DVA43_07870.
* 3'-Phosphoadenylyl sulfate <=> Adenylyl sulfate. 3'-Phosphoadenylyl sulfate + H2O <=> Adenylyl sulfate + Orthophosphate (R00508, EC 3.1.3.7). Catalysed by 3'(2'), 5'-bisphosphate nucleotidase: DVA43_15505.
* O-Succinyl-L-homoserine + Hydrogen sulfide <=> L-Homocysteine + Succinate (R01288, EC 2.5.1.48). Catalysed by cystathionine gamma-synthase: DVA43_18565.
* 3-Oxoadipate <=> 3-Oxoadipyl-CoA. Succinyl-CoA + 3-Oxoadipate <=> Succinate + 3-Oxoadipyl-CoA (R02990, EC 2.8.3.6). Catalysed by 3-oxoadipate CoA-transferase, alpha subunit: DVA43_04270; 3-oxoadipate CoA-transferase, beta subunit: DVA43_04275.
* Thiosulfate <=> Sulfite. Thiosulfate + Cyanide ion <=> Sulfite + Thiocyanate (R01931, EC 2.8.1.1). Catalysed by thiosulfate/3-mercaptopyruvate sulfurtransferase: DVA43_00540; thiosulfate sulfurtransferase: DVA43_19645.
* Carbamoyl phosphate <=> Ammonia + CO2. ATP + Ammonia + HCO3- <=> ADP + Carbamoyl phosphate + H2O (R00150, EC 2.7.2.2). Catalysed by carbamate kinase: DVA43_23680.
* D-Glucose 1-phosphate <=> UDP-glucose. UTP + D-Glucose 1-phosphate <=> Diphosphate + UDP-glucose (R00289, EC 2.7.7.9). Catalysed by UTP--glucose-1-phosphate uridylyltransferase: galF (DVA43_02790), DVA43_04585.
* UDP-glucose <=> UDP-glucuronate. UDP-glucose + H2O + 2 NAD+ <=> UDP-glucuronate + 2 NADH + 2 H+ (R00286, EC 1.1.1.22). Catalysed by UDPglucose 6-dehydrogenase: DVA43_02860.
* O-Phospho-L-serine <=> L-Serine. O-Phospho-L-serine + H2O <=> L-Serine + Orthophosphate (R00582, EC 3.1.3.3). Catalysed by phosphoserine phosphatase: DVA43_14495.
* (R)-Lactate <=> Pyruvate. (R)-Lactate + NAD+ <=> Pyruvate + NADH + H+ (R00704, EC 1.1.1.28). Catalysed by D-lactate dehydrogenase (quinone): DVA43_02290; D-lactate dehydrogenase: DVA43_05185.
* Ethanol <=> Acetaldehyde. Ethanol + NADP+ <=> Acetaldehyde + NADPH + H+ (R00746, EC 1.1.1.2). Catalysed by alcohol/geraniol dehydrogenase (NADP+): DVA43_20600.
* Ethanol <=> Acetaldehyde. Ethanol + NAD+ <=> Acetaldehyde + NADH + H+ (R00754, EC 1.1.1.1). Catalysed by S-(hydroxymethyl)glutathione dehydrogenase / alcohol dehydrogenase: DVA43_05625; acetaldehyde dehydrogenase / alcohol dehydrogenase: DVA43_04600; alcohol dehydrogenase, propanol-preferring: DVA43_06305; alcohol dehydrogenase: fucO (DVA43_18370).
* D-Fructose 1-phosphate <=> Glycerone phosphate. D-Fructose 1-phosphate <=> Glycerone phosphate + D-Glyceraldehyde (R02568, EC 4.1.2.13). Catalysed by fructose-bisphosphate aldolase, class II: DVA43_16125, DVA43_22630; fructose-bisphosphate aldolase, class I: DVA43_02545.
* D-Glucose 1-phosphate <=> alpha-D-Glucose. D-Glucose 1-phosphate + H2O <=> alpha-D-Glucose + Orthophosphate (R00947, EC 3.1.3.10). Catalysed by glucose-1-phosphatase: DVA43_09555; glucose-1-phosphatase: DVA43_18275.
* alpha-D-Glucose <=> beta-D-Glucose (R01602, EC 5.1.3.3). Catalysed by aldose 1-epimerase: DVA43_00445, galM (DVA43_11180).
* beta-D-Glucose <=> beta-D-Glucose 6-phosphate. ATP + beta-D-Glucose <=> ADP + beta-D-Glucose 6-phosphate (R01600, EC 2.7.1.2). Catalysed by glucokinase: DVA43_01320.
* alpha-D-Glucose <=> alpha-D-Glucose 6-phosphate. ATP + alpha-D-Glucose <=> ADP + alpha-D-Glucose 6-phosphate (R01786, EC 2.7.1.2). Catalysed by glucokinase: DVA43_01320.
* D-Glucose 1-phosphate <=> alpha-D-Glucose 6-phosphate (R00959, EC 5.4.2.2). Catalysed by phosphoglucomutase: DVA43_11430.
* Butanal <=> Butanoyl-CoA. Butanal + CoA + NAD+ <=> Butanoyl-CoA + NADH + H+ (R01172, EC 1.2.1.10). Catalysed by acetaldehyde dehydrogenase / alcohol dehydrogenase: DVA43_04600.
* Benzoyl phosphate <=> Benzoate. Benzoyl phosphate + H2O <=> Benzoate + Orthophosphate (R01421, EC 3.6.1.7). Catalysed by acylphosphatase: DVA43_09790.
* D-Glucuronate <=> D-Fructuronate (R01482, EC 5.3.1.12). Catalysed by glucuronate isomerase: DVA43_21080.
* Pyridoxamine <=> Pyridoxal. Pyridoxamine + H2O + Oxygen <=> Pyridoxal + Ammonia + Hydrogen peroxide (R01710, EC 1.4.3.5). Catalysed by pyridoxamine 5'-phosphate oxidase: pdxH (DVA43_07710).
* Pyridoxine <=> Pyridoxal. Pyridoxine + Oxygen <=> Pyridoxal + Hydrogen peroxide (R01711, EC 1.4.3.5). Catalysed by pyridoxamine 5'-phosphate oxidase: pdxH.
* L-Homoserine <=> O-Phospho-L-homoserine. ATP + L-Homoserine <=> ADP + O-Phospho-L-homoserine (R01771, EC 2.7.1.39). Catalysed by homoserine kinase: DVA43_14400.
* O-Phospho-L-homoserine <=> L-Threonine. O-Phospho-L-homoserine + H2O <=> L-Threonine + Orthophosphate (R01466, EC 4.2.3.1). Catalysed by threonine synthase: DVA43_14395.
* L-Threonine <=> Glycine. L-Threonine <=> Glycine + Acetaldehyde (R00751, EC 4.1.2.48). Catalysed by threonine aldolase: DVA43_10285.
* L-Homoserine <=> L-Aspartate 4-semialdehyde. L-Homoserine + NAD+ <=> L-Aspartate 4-semialdehyde + NADH + H+ (R01773, EC 1.1.1.3). Catalysed by bifunctional aspartokinase / homoserine dehydrogenase 1: DVA43_14405; bifunctional aspartokinase / homoserine dehydrogenase 2: DVA43_18570.
* L-Homoserine <=> L-Aspartate 4-semialdehyde. L-Homoserine + NADP+ <=> L-Aspartate 4-semialdehyde + NADPH + H+ (R01775, EC 1.1.1.3). Catalysed by bifunctional aspartokinase / homoserine dehydrogenase 1: DVA43_14405; bifunctional aspartokinase / homoserine dehydrogenase 2: DVA43_18570.
* L-Homoserine <=> O-Succinyl-L-homoserine. Succinyl-CoA + L-Homoserine <=> CoA + O-Succinyl-L-homoserine (R01777, EC 2.3.1.46). Catalysed by homoserine O-succinyltransferase/O-acetyltransferase: DVA43_16465.
* Pectin <=> Pectate. Pectin + n H2O <=> n Methanol + Pectate (R02362, EC 3.1.1.11). Catalysed by pectinesterase: DVA43_11115.
* Pectate <=> 4-(4-Deoxy-alpha-D-gluc-4-enuronosyl)-D-galacturonate. Pectate <=> 4-(4-Deoxy-alpha-D-gluc-4-enuronosyl)-D-galacturonate + Pectate (R02361, EC 4.2.2.9). Catalysed by pectate disaccharide-lyase: DVA43_17990.
* 4-(4-Deoxy-alpha-D-gluc-4-enuronosyl)-D-galacturonate <=> 5-Dehydro-4-deoxy-D-glucuronate. 4-(4-Deoxy-alpha-D-gluc-4-enuronosyl)-D-galacturonate <=> 2 5-Dehydro-4-deoxy-D-glucuronate (R04382, EC 4.2.2.6). Catalysed by oligogalacturonide lyase: DVA43_22505.
* L-Rhamnose <=> L-Rhamnulose (R02437, EC 5.3.1.14). Catalysed by L-rhamnose isomerase: rhaA (DVA43_18400).
* L-Rhamnulose <=> L-Rhamnulose 1-phosphate. ATP + L-Rhamnulose <=> ADP + L-Rhamnulose 1-phosphate (R03014, EC 2.7.1.5). Catalysed by rhamnulokinase: DVA43_18405.
* L-Rhamnulose 1-phosphate <=> (S)-Lactaldehyde + Glycerone phosphate. L-Rhamnulose 1-phosphate <=> Glycerone phosphate + (S)-Lactaldehyde (R02263, EC 4.1.2.19). Catalysed by rhamnulose-1-phosphate aldolase: DVA43_18395.
* (S)-Lactaldehyde <=> (S)-Lactate. (S)-Lactaldehyde + NAD+ + H2O <=> (S)-Lactate + NADH + H+ (R01446, EC 1.2.1.22). Catalysed by lactaldehyde dehydrogenase / glycolaldehyde dehydrogenase: DVA43_05425.
* (S)-Lactate <=> Pyruvate. (S)-Lactate + NAD+ <=> Pyruvate + NADH + H+ (R00703, EC 1.1.1.27). Catalysed by L-lactate dehydrogenase: DVA43_06620.
* D-Mannonate <=> D-Fructuronate. D-Mannonate + NAD+ <=> D-Fructuronate + NADH + H+ (R02454, EC 1.1.1.57). Catalysed by fructuronate reductase: DVA43_06800.
* 4-Hydroxyphenylacetate <=> 3,4-Dihydroxyphenylacetate. 4-Hydroxyphenylacetate + Oxygen + NADH + H+ <=> 3,4-Dihydroxyphenylacetate + NAD+ + H2O (R02698, EC 1.14.14.9). Catalysed by 4-hydroxyphenylacetate 3-monooxygenase: hpaB (DVA43_14770); flavin reductase (NADH): DVA43_14775.
* N-Succinyl-LL-2,6-diaminoheptanedioate <=> LL-2,6-Diaminoheptanedioate. N-Succinyl-LL-2,6-diaminoheptanedioate + H2O <=> Succinate + LL-2,6-Diaminoheptanedioate (R02734, EC 3.5.1.18). Catalysed by succinyl-diaminopimelate desuccinylase: DVA43_01055.
* LL-2,6-Diaminoheptanedioate <=> meso-2,6-Diaminoheptanedioate (R02735, EC 5.1.1.7). Catalysed by diaminopimelate epimerase: DVA43_18910.
* meso-2,6-Diaminoheptanedioate <=> L-Lysine. meso-2,6-Diaminoheptanedioate <=> L-Lysine + CO2 (R00451, EC 4.1.1.20). Catalysed by diaminopimelate decarboxylase: DVA43_22930.
* D-Fructose <=> D-Fructose 1-phosphate. Protein N(pi)-phospho-L-histidine + D-Fructose <=> Protein histidine + D-Fructose 1-phosphate (R03232, EC 2.7.1.202). Catalysed by fructose PTS system EIIA component: DVA43_13170; fructose PTS system EIIB component: DVA43_13175; fructose PTS system EIIBC or EIIC component: DVA43_02135, DVA43_13180.
* 2-Carboxy-2,5-dihydro-5-oxofuran-2-acetate <=> 2-Oxo-2,3-dihydrofuran-5-acetate. 2-Carboxy-2,5-dihydro-5-oxofuran-2-acetate <=> 2-Oxo-2,3-dihydrofuran-5-acetate + CO2 (R03470, EC 4.1.1.44). Catalysed by 4-carboxymuconolactone decarboxylase: DVA43_09585.
* D-Allulose 6-phosphate <=> D-Fructose 6-phosphate (R09031, EC 5.1.3.-). Catalysed by D-allulose-6-phosphate 3-epimerase: DVA43_13165.
* Geraniol <=> Geranial. Geraniol + NADP+ <=> Geranial + NADPH + H+ (R03581, EC 1.1.1.183). Catalysed by alcohol/geraniol dehydrogenase (NADP+): DVA43_20600.
* 7-Methyl-3-oxo-6-octenoyl-CoA <=> 5-Methylhex-4-enoyl-CoA + Acetyl-CoA. 7-Methyl-3-oxo-6-octenoyl-CoA + CoA <=> 5-Methylhex-4-enoyl-CoA + Acetyl-CoA (R08091, EC 2.3.1.16). Catalysed by acetyl-CoA acyltransferase: fadI, fadA.
* (2E)-5-Methylhexa-2,4-dienoyl-CoA <=> 3-Hydroxy-5-methylhex-4-enoyl-CoA. (2E)-5-Methylhexa-2,4-dienoyl-CoA + H2O <=> 3-Hydroxy-5-methylhex-4-enoyl-CoA (R08093, EC 4.2.1.17). Catalysed by enoyl-CoA hydratase: DVA43_05260; 3-hydroxyacyl-CoA dehydrogenase / enoyl-CoA hydratase / 3-hydroxybutyryl-CoA epimerase: fadJ; 3-hydroxyacyl-CoA dehydrogenase / enoyl-CoA hydratase / 3-hydroxybutyryl-CoA epimerase / enoyl-CoA isomerase: fadB.
* 3-Hydroxy-5-methylhex-4-enoyl-CoA <=> 5-Methyl-3-oxo-4-hexenoyl-CoA. 3-Hydroxy-5-methylhex-4-enoyl-CoA + NAD+ <=> 5-Methyl-3-oxo-4-hexenoyl-CoA + NADH + H+ (R08094, EC 1.1.1.35). Catalysed by 3-hydroxyacyl-CoA dehydrogenase / enoyl-CoA hydratase / 3-hydroxybutyryl-CoA epimerase: fadJ; 3-hydroxyacyl-CoA dehydrogenase / enoyl-CoA hydratase / 3-hydroxybutyryl-CoA epimerase / enoyl-CoA isomerase: fadB.
* 5-Methyl-3-oxo-4-hexenoyl-CoA <=> 3-Methylcrotonyl-CoA. 5-Methyl-3-oxo-4-hexenoyl-CoA + CoA <=> 3-Methylcrotonyl-CoA + Acetyl-CoA (R08095, EC 2.3.1.16). Catalysed by acetyl-CoA acyltransferase: fadI, fadA.
* O-Phospho-L-serine <=> 3-Phosphonooxypyruvate. O-Phospho-L-serine + 2-Oxoglutarate <=> 3-Phosphonooxypyruvate + L-Glutamate (R04173, EC 2.6.1.52). Catalysed by phosphoserine aminotransferase: DVA43_10105.
* 2,3,4,5-Tetrahydrodipicolinate <=> (2S,4S)-4-Hydroxy-2,3,4,5-tetrahydrodipicolinate. 2,3,4,5-Tetrahydrodipicolinate + NAD+ + H2O <=> (2S,4S)-4-Hydroxy-2,3,4,5-tetrahydrodipicolinate + NADH + H+ (R04198, EC 1.17.1.8). Catalysed by 4-hydroxy-tetrahydrodipicolinate reductase: DVA43_14285.
* 2,3,4,5-Tetrahydrodipicolinate <=> (2S,4S)-4-Hydroxy-2,3,4,5-tetrahydrodipicolinate. 2,3,4,5-Tetrahydrodipicolinate + NADP+ + H2O <=> (2S,4S)-4-Hydroxy-2,3,4,5-tetrahydrodipicolinate + NADPH + H+ (R04199, EC 1.17.1.8). Catalysed by 4-hydroxy-tetrahydrodipicolinate reductase: DVA43_14285.
* 3-Chloro-cis,cis-muconate <=> Protoanemonin. 3-Chloro-cis,cis-muconate <=> Protoanemonin + Hydrochloric acid + CO2 (R05390, EC 5.5.1.1). Catalysed by muconate cycloisomerase: DVA43_04285.
* Protoanemonin <=> cis-Acetylacrylate. Protoanemonin + H2O <=> cis-Acetylacrylate (R05510, EC 3.1.1.45). Catalysed by carboxymethylenebutenolidase: DVA43_19010.
* 2,3,4,5-Tetrahydrodipicolinate <=> N-Succinyl-2-L-amino-6-oxoheptanedioate. Succinyl-CoA + 2,3,4,5-Tetrahydrodipicolinate + H2O <=> CoA + N-Succinyl-2-L-amino-6-oxoheptanedioate (R04365, EC 2.3.1.117). Catalysed by 2,3,4,5-tetrahydropyridine-2,6-dicarboxylate N-succinyltransferase: dapD (DVA43_13665).
* N-Succinyl-LL-2,6-diaminoheptanedioate <=> N-Succinyl-2-L-amino-6-oxoheptanedioate. N-Succinyl-LL-2,6-diaminoheptanedioate + 2-Oxoglutarate <=> N-Succinyl-2-L-amino-6-oxoheptanedioate + L-Glutamate (R04475, EC 2.6.1.17). Catalysed by acetylornithine/N-succinyldiaminopimelate aminotransferase: DVA43_19900.
* cis-4-Carboxymethylenebut-2-en-4-olide <=> 2-Maleylacetate. cis-4-Carboxymethylenebut-2-en-4-olide + H2O <=> 2-Maleylacetate (R03893, EC 3.1.1.45). Catalysed by carboxymethylenebutenolidase: DVA43_19010.
* Chloroacetaldehyde <=> Chloroacetic acid. Chloroacetaldehyde + NAD+ + H2O <=> Chloroacetic acid + NADH + H+ (R05286, EC 1.2.1.3). Catalysed by aldehyde dehydrogenase (NAD+): DVA43_15005.
* Chloroacetic acid <=> Glycolate. Chloroacetic acid + H2O <=> Glycolate + Hydrochloric acid (R05287, EC 3.8.1.3). Catalysed by haloacetate dehalogenase: DVA43_07600.
* 4-Methylmuconolactone <=> 3-Methyl-cis,cis-hexadienedioate (R05300, EC 5.5.1.1). Catalysed by muconate cycloisomerase: DVA43_04285.
* trans-3-Chloro-2-propene-1-ol <=> trans-3-Chloroallyl aldehyde. trans-3-Chloro-2-propene-1-ol + NAD+ <=> trans-3-Chloroallyl aldehyde + NADH + H+ (R05233, EC 1.1.1.1). Catalysed by S-(hydroxymethyl)glutathione dehydrogenase / alcohol dehydrogenase: DVA43_05625; acetaldehyde dehydrogenase / alcohol dehydrogenase: DVA43_04600; alcohol dehydrogenase, propanol-preferring: DVA43_06305; alcohol dehydrogenase: fucO.
* trans-3-Chloroallyl aldehyde <=> trans-3-Chloroacrylic acid. trans-3-Chloroallyl aldehyde + H2O <=> trans-3-Chloroacrylic acid + 2 H+ (R05237, EC 1.2.1.3). Catalysed by aldehyde dehydrogenase (NAD+): DVA43_15005.
* cis-3-Chloro-2-propene-1-ol <=> cis-3-Chloroallyl aldehyde. cis-3-Chloro-2-propene-1-ol + NAD+ <=> cis-3-Chloroallyl aldehyde + NADH + H+ (R05234, EC 1.1.1.1). Catalysed by S-(hydroxymethyl)glutathione dehydrogenase / alcohol dehydrogenase: DVA43_05625; acetaldehyde dehydrogenase / alcohol dehydrogenase: DVA43_04600; alcohol dehydrogenase, propanol-preferring: DVA43_06305; alcohol dehydrogenase: fucO.
* cis-3-Chloroallyl aldehyde <=> cis-3-Chloroacrylic acid. cis-3-Chloroallyl aldehyde + H2O <=> cis-3-Chloroacrylic acid + 2 H+ (R05238, EC 1.2.1.3). Catalysed by aldehyde dehydrogenase (NAD+): DVA43_15005.
* Phenylacetaldehyde <=> Phenylacetic acid. Phenylacetaldehyde + NAD+ + H2O <=> Phenylacetic acid + NADH + H+ (R02536, EC 1.2.1.39). Catalysed by phenylacetaldehyde dehydrogenase: DVA43_05210.
* Benzoylacetyl-CoA <=> Benzoyl-CoA. Benzoylacetyl-CoA + CoA <=> Benzoyl-CoA + Acetyl-CoA (R05506, EC 2.3.1.16). Catalysed by acetyl-CoA acyltransferase: fadI, fadA.
* Phenylpropanoate <=> cis-3-(Carboxy-ethyl)-3,5-cyclo-hexadiene-1,2-diol. Phenylpropanoate + Oxygen + NADH + H+ <=> cis-3-(Carboxy-ethyl)-3,5-cyclo-hexadiene-1,2-diol + NAD+ (R06782, EC 1.14.12.19). Catalysed by 3-phenylpropionate/trans-cinnamate dioxygenase ferredoxin reductase component: DVA43_22560.
* 4-Chlorocatechol <=> 3-Chloro-cis,cis-muconate. 4-Chlorocatechol + Oxygen <=> 3-Chloro-cis,cis-muconate (R04258, EC 1.13.11.1). Catalysed by catechol 1,2-dioxygenase: catA.
* cis-2-Chloro-4-carboxymethylenebut-2-en-1,4-olide <=> 2-Chloromaleylacetate. cis-2-Chloro-4-carboxymethylenebut-2-en-1,4-olide + H2O <=> 2-Chloromaleylacetate (R05511, EC 3.1.1.45). Catalysed by carboxymethylenebutenolidase: DVA43_19010.
* trans-4-Carboxymethylenebut-2-en-4-olide <=> 2-Maleylacetate. trans-4-Carboxymethylenebut-2-en-4-olide + H2O <=> 2-Maleylacetate (R06838, EC 3.1.1.45). Catalysed by carboxymethylenebutenolidase: DVA43_19010.
* Urea-1-carboxylate <=> CO2. Urea-1-carboxylate + H2O <=> 2 CO2 + 2 Ammonia (R00005, EC 3.5.1.54). Catalysed by allophanate hydrolase: atzF (DVA43_07200).
* D-Mannonate <=> 2-Dehydro-3-deoxy-D-gluconate. D-Mannonate <=> 2-Dehydro-3-deoxy-D-gluconate + H2O (R05606, EC 4.2.1.8). Catalysed by mannonate dehydratase: uxuA (DVA43_02105); mannonate dehydratase: DVA43_07115.
* 2,5-Dichloro-carboxymethylenebut-2-en-4-olide <=> 2,5-Dichloro-4-oxohex-2-enedioate. 2,5-Dichloro-carboxymethylenebut-2-en-4-olide + H2O <=> 2,5-Dichloro-4-oxohex-2-enedioate (R06835, EC 3.1.1.45). Catalysed by carboxymethylenebutenolidase: DVA43_19010.
* 1-Hydroxymethylnaphthalene <=> 1-Naphthaldehyde. 1-Hydroxymethylnaphthalene + NAD+ <=> 1-Naphthaldehyde + NADH + H+ (R06917, EC 1.1.1.1). Catalysed by S-(hydroxymethyl)glutathione dehydrogenase / alcohol dehydrogenase: DVA43_05625; acetaldehyde dehydrogenase / alcohol dehydrogenase: DVA43_04600; alcohol dehydrogenase, propanol-preferring: DVA43_06305; alcohol dehydrogenase: fucO.
* (2-Naphthyl)methanol <=> 2-Naphthaldehyde. (2-Naphthyl)methanol + NAD+ <=> 2-Naphthaldehyde + NADH + H+ (R06927, EC 1.1.1.1). Catalysed by S-(hydroxymethyl)glutathione dehydrogenase / alcohol dehydrogenase: DVA43_05625; acetaldehyde dehydrogenase / alcohol dehydrogenase: DVA43_04600; alcohol dehydrogenase, propanol-preferring: DVA43_06305; alcohol dehydrogenase: fucO.
* 2-Phenylacetamide <=> Phenylacetic acid. 2-Phenylacetamide + H2O <=> Phenylacetic acid + Ammonia (R02540, EC 3.5.1.4). Catalysed by amidase: DVA43_04220, DVA43_07870.
* Benzamide <=> Benzoate. Benzamide + H2O <=> Benzoate + Ammonia (R05590, EC 3.5.1.4). Catalysed by amidase: DVA43_04220, DVA43_07870.
* Trinitrotoluene <=> 4-Hydroxylamino-2,6-dinitrotoluene. Trinitrotoluene + 2 NADPH + 2 H+ <=> 4-Hydroxylamino-2,6-dinitrotoluene + 2 NADP+ + H2O (R08014, EC 1.-.-.-). Catalysed by nitroreductase: DVA43_10480; nitroreductase / dihydropteridine reductase: DVA43_12220; N-ethylmaleimide reductase: DVA43_07780.
* Trinitrotoluene <=> 4-Hydroxylamino-2,6-dinitrotoluene. Trinitrotoluene + 2 NADH + 2 H+ <=> 4-Hydroxylamino-2,6-dinitrotoluene + 2 NAD+ + H2O (R08017, EC 1.-.-.-). Catalysed by nitroreductase: DVA43_10480; nitroreductase / dihydropteridine reductase: DVA43_12220; N-ethylmaleimide reductase: DVA43_07780.
* Trinitrotoluene <=> 2-Hydroxylamino-4,6-dinitrotoluene. Trinitrotoluene + 2 NADH + 2 H+ <=> 2-Hydroxylamino-4,6-dinitrotoluene + 2 NAD+ + H2O (R08042, EC 1.-.-.-). Catalysed by nitroreductase: DVA43_10480; nitroreductase / dihydropteridine reductase: DVA43_12220; N-ethylmaleimide reductase: DVA43_07780.
* Nerol <=> cis-Citral. Nerol + NADP+ <=> cis-Citral + NADPH + H+ (R08083, EC 1.1.1.183). Catalysed by alcohol/geraniol dehydrogenase (NADP+): DVA43_20600.
* 3-Fluorocatechol <=> 2-Fluoro-cis,cis-muconate. 3-Fluorocatechol + Oxygen <=> 2-Fluoro-cis,cis-muconate (R08114, EC 1.13.11.1). Catalysed by catechol 1,2-dioxygenase: catA.
* 5-Fluoromuconolactone <=> 2-Maleylacetate. 5-Fluoromuconolactone + H2O <=> 2-Maleylacetate + Hydrofluoric acid (R08120, EC 3.1.1.45). Catalysed by carboxymethylenebutenolidase: DVA43_19010.
* 4-Fluorocatechol <=> 3-Fluoro-cis,cis-muconate. 4-Fluorocatechol + Oxygen <=> 3-Fluoro-cis,cis-muconate (R08115, EC 1.13.11.1). Catalysed by catechol 1,2-dioxygenase: catA.
* 3-Fluoro-cis,cis-muconate <=> 4-Fluoromuconolactone (R08116, EC 5.5.1.1). Catalysed by muconate cycloisomerase: DVA43_04285.
* 4-Fluoromuconolactone <=> 2-Maleylacetate. 4-Fluoromuconolactone + H2O <=> 2-Maleylacetate + Hydrofluoric acid (R08121, EC 3.1.1.45). Catalysed by carboxymethylenebutenolidase: DVA43_19010.
* Tetrachlorocatechol <=> Tetrachloro-cis,cis-muconate. Tetrachlorocatechol + Oxygen <=> Tetrachloro-cis,cis-muconate (R09134, EC 1.13.11.1). Catalysed by catechol 1,2-dioxygenase: catA.
* 2,3,5-Trichlorodienelactone <=> 2,3,5-Trichloromaleylacetate. 2,3,5-Trichlorodienelactone + H2O <=> 2,3,5-Trichloromaleylacetate (R09136, EC 3.1.1.45). Catalysed by carboxymethylenebutenolidase: DVA43_19010.
* 3-Chloro-2-methyldienelactone <=> 3-Chloro-2-methylmaleylacetate. 3-Chloro-2-methyldienelactone + H2O <=> 3-Chloro-2-methylmaleylacetate (R09220, EC 3.1.1.45). Catalysed by carboxymethylenebutenolidase: DVA43_19010.
* 2-Chloro-5-methyl-cis-dienelactone <=> 2-Chloro-5-methylmaleylacetate. 2-Chloro-5-methyl-cis-dienelactone + H2O <=> 2-Chloro-5-methylmaleylacetate (R09222, EC 3.1.1.45). Catalysed by carboxymethylenebutenolidase: DVA43_19010.
* Methanesulfonic acid <=> Sulfite. Methanesulfonic acid + Reduced FMN + Oxygen <=> FMN + Sulfite + H2O + Formaldehyde (R10206, EC 1.14.14.34, 1.14.14.5). Catalysed by FMN reductase: DVA43_09925; alkanesulfonate monooxygenase: ssuD (DVA43_09935).
* 3,24-Dioxocholest-4-en-26-oyl-CoA <=> 3-Oxochol-4-en-24-oyl-CoA. 3,24-Dioxocholest-4-en-26-oyl-CoA + CoA <=> 3-Oxochol-4-en-24-oyl-CoA + Propanoyl-CoA (R13467, EC 2.3.1.16). Catalysed by acetyl-CoA acyltransferase: fadI, fadA.
* 3,22-Dioxochol-4-en-24-oyl-CoA <=> 3-Oxopregnene-20-carboxyl-CoA. 3,22-Dioxochol-4-en-24-oyl-CoA + CoA <=> 3-Oxopregnene-20-carboxyl-CoA + Acetyl-CoA (R13471, EC 2.3.1.16). Catalysed by acetyl-CoA acyltransferase: fadI, fadA.
* 3-[(3aS,4S,5R,7aS)-5-Hydroxy-7a-methyl-1-oxooctahydro-1H-inden-4-yl]-3-oxopropanoyl-CoA <=> (3aS,4S,5R,7aS)-5-Hydroxy-7a-methyl-1-oxooctahydro-1H-indene-4-carboxyl-CoA + Acetyl-CoA. 3-[(3aS,4S,5R,7aS)-5-Hydroxy-7a-methyl-1-oxooctahydro-1H-inden-4-yl]-3-oxopropanoyl-CoA + CoA <=> (3aS,4S,5R,7aS)-5-Hydroxy-7a-methyl-1-oxooctahydro-1H-indene-4-carboxyl-CoA + Acetyl-CoA (R13479, EC 2.3.1.16). Catalysed by acetyl-CoA acyltransferase: fadI, fadA.
* 9-Carboxy-6-methyl-3,7-dioxononanoyl-CoA <=> 7-Carboxy-4-methyl-5-oxoheptanoyl-CoA. 9-Carboxy-6-methyl-3,7-dioxononanoyl-CoA + CoA <=> 7-Carboxy-4-methyl-5-oxoheptanoyl-CoA + Acetyl-CoA (R13483, EC 2.3.1.16). Catalysed by acetyl-CoA acyltransferase: fadI, fadA.
* Guanidine <=> Carboxyguanidine. ATP + Guanidine + HCO3- <=> ADP + Orthophosphate + Carboxyguanidine (R13626, EC 6.3.4.26). Catalysed by urea/guanidine carboxylase: uca (DVA43_07205).
* Carboxyguanidine <=> Urea-1-carboxylate. Carboxyguanidine + H2O <=> Urea-1-carboxylate + Ammonia (R13628, EC 3.5.1.140). Catalysed by carboxyguanidine deiminase: DVA43_07215; carboxyguanidine deiminase: DVA43_07210.

[Other genes on the map]
* fdx (DVA43_00515): ISC system 2Fe-2S type ferredoxin [K04755]
* DVA43_22915: cupin domain-containing protein [K26933; EC 4.2.99.25]

[Modules complete in this genome]
* Pentose phosphate pathway (Pentose phosphate cycle) (M00004)
* Pentose phosphate pathway, oxidative phase, glucose-6P => ribulose-5P (M00006)
* Pentose phosphate pathway, non-oxidative phase, fructose-6P => ribose-5P (M00007)
* Entner-Doudoroff pathway, glucose-6P => glyceraldehyde-3P + pyruvate (M00008)
* Assimilatory sulfate reduction, sulfate => H2S (M00176)
* Homoprotocatechuate degradation, homoprotocatechuate => 2-oxohept-3-enedioate (M00533)
* Ascorbate degradation, ascorbate => D-xylulose-5P (M00550)
* Assimilatory nitrate reduction, nitrate => ammonia (M00531)
* Dissimilatory nitrate reduction, nitrate => ammonia (M00530)
* Catechol ortho-cleavage, catechol => 3-oxoadipate (M00568)
* Galacturonate degradation, bacteria, galacturonate => pyruvate + glyceraldehyde-3P (M00631)
* Phosphate acetyltransferase-acetate kinase pathway, acetyl-CoA => acetate (M00579)
* CAM (Crassulacean acid metabolism), dark (M00168)
* Phenylacetate degradation, phenylaxetate => acetyl-CoA/succinyl-CoA (M00878)
* Lysine degradation, bacteria, L-lysine => succinate (M00956)

[Related pathways]
* Glycolysis / Gluconeogenesis; Citrate cycle (TCA cycle); Pentose phosphate pathway; Fructose and mannose metabolism; Ascorbate and aldarate metabolism; Purine metabolism; Glycine, serine and threonine metabolism; Lysine biosynthesis; Lysine degradation; Tyrosine metabolism; Phenylalanine metabolism; Chlorocyclohexane and chlorobenzene degradation; Benzoate degradation; Fluorobenzoate degradation; Phosphonate and phosphinate metabolism; Inositol phosphate metabolism; Pyruvate metabolism; Toluene degradation; Chloroalkane and chloroalkene degradation; Naphthalene degradation; Aminobenzoate degradation; Glyoxylate and dicarboxylate metabolism; Nitrotoluene degradation; Styrene degradation; Methane metabolism; Carbon fixation by Calvin cycle; Other carbon fixation pathways; Vitamin B6 metabolism; Nicotinate and nicotinamide metabolism; Atrazine degradation; Pinene, camphor and geraniol degradation; Nitrogen metabolism; Sulfur metabolism; Caprolactam degradation
